One subsystem of Model Exported from COBRA Toolbox (emilpaulitz/PCM), a genome-scale metabolic model of an organism or community that the file does not name: 7 reactions and 7 genes.

- 2 Glutathione + Adenosine 5-phosphosulfate + 1.40556 prot_G00335 => Adenosine 5-monophosphate + 2 H+, proton + Sulfite + Glutathione disulfide in the chloroplast. APS reductase (EC 1.8.4.9), encoded by ATBla_1_1G54930.
- Adenosine 5-triphosphate + H+, proton + Sulfate + 5.67206 prot_G00720 => Diphosphate, Pyrophosphate + Adenosine 5-phosphosulfate in the chloroplast. ATP sulfurylase (EC 2.7.7.4), encoded by ATBla_1_3G32120.
- 2 Glutathione + Adenosine 5-phosphosulfate + 1.43201 prot_G01200 => Adenosine 5-monophosphate + 2 H+, proton + Sulfite + Glutathione disulfide in the chloroplast. APS reductase (EC 1.8.4.9), encoded by ATBla_1_4G14530.
- Adenosine 5-triphosphate + H+, proton + Sulfate + 5.7425 prot_G01011 => Diphosphate, Pyrophosphate + Adenosine 5-phosphosulfate in the chloroplast. ATP sulfurylase (EC 2.7.7.4), encoded by ATBla_1_4G21530.
- 2 Glutathione + Adenosine 5-phosphosulfate + 1.40255 prot_G01197 => Adenosine 5-monophosphate + 2 H+, proton + Sulfite + Glutathione disulfide in the chloroplast. APS reductase (EC 1.8.4.9), encoded by ATBla_1_4G28850.
- Adenosine 5-triphosphate + H+, proton + Sulfate + 5.76619 prot_G01554 => Diphosphate, Pyrophosphate + Adenosine 5-phosphosulfate in the chloroplast. ATP sulfurylase (EC 2.7.7.4), encoded by ATBla_1_5G42940.
- 7 H+, proton + Sulfite + 6 Reduced ferredoxin + 1.84182 prot_G01329 => 3 H2O, water + 6 Oxidized ferredoxin + Hydrosulfide in the chloroplast. SO3 reductase (EC 1.8.7.1), encoded by ATBla_1_5G13440.

Genes: ATBla_1_1G54930, ATBla_1_4G14530, ATBla_1_4G28850, ATBla_1_3G32120, ATBla_1_4G21530, ATBla_1_5G42940, ATBla_1_5G13440

Subsystem: sulfur assimilation